Lipopolysaccharide Biosynthesis / Recycling in Shigella flexneri 2a str. 301
Subsystem of KBase model GCF_000006925.2, a genome-scale metabolic model of Shigella flexneri 2a str. 301. It holds 10 reactions and 6 genes.
The model file names no subsystems; reactions are grouped by the subsystem or pathway that their identifiers have in BiGG, VMH, KEGG or MetaCyc, so a group may be only a fragment of its pathway.

1. LPS heptose kinase I (LPS core synthesis)
   ATP + heptosyl-heptosyl-kdo2-lipidA <=> ADP + 4 H+ + phospho-heptosyl-heptosyl-kdo2-lipidA  (cytosol)
   Genes: waaP [SF3667]

2. heptosyltransferase III (LPS core synthesis)
   ADP-L-glycero-D-manno-heptose + phospho-heptosyl-heptosyl-kdo2-lipidA <=> ADP + heptosyl-phospho-heptosyl-heptosyl-kdo2-lipidA  (cytosol)
   Genes: waaQ [SF3669]

3. LPS heptose kinase II (LPS core synthesis)
   ATP + heptosyl-phospho-heptosyl-heptosyl-kdo2-lipidA <=> ADP + H+ + phospho-heptosyl-phospho-heptosyl-heptosyl-kdo2-lipidA  (cytosol)
   Genes: waaY [SF3665]

4. 3-deoxy-D-manno-octulosonic acid transferase III (LPS core biosynthesis)
   CMP-KDO + phospho-heptosyl-phospho-heptosyl-heptosyl-kdo2-lipidA => CMP + H+ + kdo-phospho-heptosyl-phospho-heptosyl-heptosyl-kdo2-lipidA  (cytosol)

5. rhamnosyltransferase I (LPS core biosynthesis)
   4 H+ + dTDP-rhamnose + kdo-phospho-heptosyl-phospho-heptosyl-heptosyl-kdo2-lipidA => dTDP + inner core oligosaccharide lipid A  (cytosol)

6. glucosyltransferase I (LPS core synthesis)
   UDP-glucose + inner core oligosaccharide lipid A <=> UDP + 4 H+ + glucosyl-inner core oligosaccharide lipid A  (cytosol)
   Genes: waaG [SF3668]

7. galactosyltransferase I (LPS core synthesis)
   UDP-glucose + glucosyl-inner core oligosaccharide lipid A => UDP + galactosyl-glucosyl-inner core oligosaccharide lipid A  (cytosol)

8. glucosyltransferase II (LPS core synthesis)
   UDP-glucose + galactosyl-glucosyl-inner core oligosaccharide lipid A => UDP + glucosyl-galactosyl-glucosyl-inner core oligosaccharide lipid A  (cytosol)

9. glucosyltransferase III (LPS core synthesis)
   UDP-glucose + glucosyl-galactosyl-glucosyl-inner core oligosaccharide lipid A <=> UDP + glucosyl-glucosyl-galactosyl-glucosyl-inner core oligosaccharide lipid A  (cytosol)
   Genes: waaL [SF3666]

10. heptosyltransferase IV (LPS core synthesis)
   ADP-L-glycero-D-manno-heptose + glucosyl-glucosyl-galactosyl-glucosyl-inner core oligosaccharide lipid A <=> ADP + core oligosaccharide lipid A  (cytosol)
   Genes: waaD [SF3663]

Genes: waaY, waaP, waaQ, waaG, waaD, waaL